Inorganic Ion Transport and Metabolism in Actinomyces odontolyticus ATCC 17982
Subsystem of EMBL GEMs Actinomyces odontolyticus ATCC 17982, a genome-scale metabolic model of Actinomyces odontolyticus ATCC 17982. It holds 21 reactions and 15 genes.
The model file names no subsystems; reactions are grouped by the subsystem or pathway that their identifiers have in BiGG, VMH, KEGG or MetaCyc, so a group may be only a fragment of its pathway.

1. Chloride transport out via proton antiport (2:1) (periplasm) (CLt3_2pp)
   H+ [cytosol] + 2 Chloride [periplasm] → 2 Chloride [cytosol] + H+ [periplasm]
   Genes: WP_003791896.1 or WP_003792569.1

2. Cobalt (Co+2) ABC transporter (periplasm) (COBALT2abcpp)
   ATP [cytosol] + Co2+ [cytosol] + H2O [cytosol] → ADP [cytosol] + H+ [cytosol] + Phosphate [cytosol] + Co2+ [periplasm]
   Genes: WP_003791503.1

3. Cobalt (Co+2) transport out via proton antiport (periplasm) (COBALT2t3pp)
   Co2+ [cytosol] + H+ [periplasm] → H+ [cytosol] + Co2+ [periplasm]
   Genes: WP_003790372.1

4. Copper (Cu+2) ABC transporter (periplasm) (CU2abcpp), EC 3.6.3.4
   ATP [cytosol] + Cu2+ [cytosol] + H2O [cytosol] → ADP [cytosol] + H+ [cytosol] + Phosphate [cytosol] + Cu2+ [periplasm]
   Genes: WP_003791503.1

5. Potassium transport in via proton symport (periplasm) (Kt2pp)
   H+ [periplasm] + Potassium [periplasm] → H+ [cytosol] + Potassium [cytosol]
   Genes: WP_003792573.1

6. Magnesium (Mg+2) ABC transporter (ubtake, periplasm) (MG2uabcpp), EC 3.6.3.2
   ATP [cytosol] + H2O [cytosol] + Magnesium [periplasm] → ADP [cytosol] + H+ [cytosol] + Magnesium [cytosol] + Phosphate [cytosol]
   Genes: WP_003789987.1 or WP_003793433.1

7. Ammonia reversible transport (periplasm) (NH4tpp)
   Ammonium [periplasm] ⇌ Ammonium [cytosol]
   Genes: none (spontaneous)

8. Phosphate reversible transport via symport (periplasm) (PIt2rpp)
   H+ [periplasm] + Phosphate [periplasm] ⇌ H+ [cytosol] + Phosphate [cytosol]
   Genes: WP_003790900.1

9. Cadmium (Cd+2) ABC transporter (periplasm) (CD2abcpp), EC 3.6.3.46
   ATP [cytosol] + Cadmium [cytosol] + H2O [cytosol] → ADP [cytosol] + H+ [cytosol] + Phosphate [cytosol] + Cadmium [periplasm]
   Genes: WP_003791503.1

10. Cadmium (+2) transport in via permease (no H+) (CD2tpp)
   Cadmium [periplasm] → Cadmium [cytosol]

11. Cadmium (Cd+2) transport out via proton antiport (periplasm) (CD2t3pp)
   Cadmium [cytosol] + H+ [periplasm] → H+ [cytosol] + Cadmium [periplasm]
   Genes: WP_003790372.1

12. Manganese (Mn+2) transport out via proton antiport (periplasm) (MN2t3pp)
   Mn2+ [cytosol] + H+ [periplasm] → H+ [cytosol] + Mn2+ [periplasm]
   Genes: WP_003790372.1

13. Manganese Mn2 transport via ABC system periplasm (MNabc_1), EC 3.6.3.35
   ATP [cytosol] + H2O [cytosol] + Mn2+ [periplasm] → ADP [cytosol] + H+ [cytosol] + Mn2+ [cytosol] + Phosphate [cytosol]
   Genes: (WP_003791344.1 and WP_003792872.1 and WP_003793125.1) or (WP_003791336.1 and WP_003791338.1 and WP_003791344.1 and WP_003793637.1)

14. Nickle (Ni+2) ABC transporter (periplasm) (NI2abcpp), EC 3.6.3.24
   ATP [cytosol] + H2O [cytosol] + Nickel [cytosol] → ADP [cytosol] + H+ [cytosol] + Phosphate [cytosol] + Nickel [periplasm]
   Genes: WP_003791503.1

15. Nickel (+2) transport in via permease (no H+) (NI2tpp)
   Nickel [periplasm] → Nickel [cytosol]

16. Nickle (Ni+2) transport out via proton antiport (periplasm) (NI2t3pp)
   Nickel [cytosol] + H+ [periplasm] → H+ [cytosol] + Nickel [periplasm]
   Genes: WP_003790372.1

17. Nitrite transport in via proton symport, reversible (periplasm) (NO2t2rpp)
   H+ [periplasm] + Nitrite [periplasm] ⇌ H+ [cytosol] + Nitrite [cytosol]
   Genes: WP_003791816.1

18. Nitrate transport in via nitrite antiport (periplasm) (NO3t7pp)
   Nitrite [cytosol] + Nitrate [periplasm] → Nitrate [cytosol] + Nitrite [periplasm]
   Genes: WP_003791816.1

19. Zinc (Zn+2) ABC transporter, efflux (periplasm) (ZN2abcpp), EC 3.6.3.5
   ATP [cytosol] + H2O [cytosol] + Zinc [cytosol] → ADP [cytosol] + H+ [cytosol] + Phosphate [cytosol] + Zinc [periplasm]
   Genes: WP_003791503.1

20. Zinc (Zn+2) transport via ABC system (periplasm) (ZNabcpp), EC 3.6.3.5
   ATP [cytosol] + H2O [cytosol] + Zinc [periplasm] → ADP [cytosol] + H+ [cytosol] + Phosphate [cytosol] + Zinc [cytosol]
   Genes: WP_003791344.1 and WP_003792872.1 and WP_003793125.1

21. Zinc (Zn+2) transport out via proton antiport (periplasm) (ZN2t3pp)
   Zinc [cytosol] + H+ [periplasm] → H+ [cytosol] + Zinc [periplasm]
   Genes: WP_003790372.1

Genes: WP_003791503.1, WP_003790372.1, WP_003791896.1, WP_003792569.1, WP_003792573.1, WP_003789987.1, WP_003793433.1, WP_003791344.1, WP_003792872.1, WP_003793125.1, WP_003791336.1, WP_003791338.1, WP_003793637.1, WP_003791816.1, WP_003790900.1